Glycolysis/gluconeogenesis in Staphylococcus epidermidis M23864W2grey
Subsystem of AGORA2 Staphylococcus epidermidis M23864W2grey, a genome-scale metabolic model of Staphylococcus epidermidis M23864W2grey, version 2.01. It holds 31 reactions and 54 genes.

1. alcohol dehydrogenase (ethanol) (ALCD2x), EC 1.1.1.1, 1.1.1.71
   Ethanol + Nicotinamide adenine dinucleotide ⇌ Acetaldehyde + proton + Nicotinamide adenine dinucleotide - reduced  (cytosol)
   Genes: (WP_001832329.1 or WP_001829310.1 or HMPREF0794_RS03585 or HMPREF0794_RS03010) or (HMPREF0794_RS03010 or WP_001829310.1 or HMPREF0794_RS03585 or WP_001832329.1)

2. Aldehyde Dehydrogenase (Acetaldehyde, NAD) (ALDD2x), EC 1.2.1.3, 1.2.1.5
   Acetaldehyde + Water + Nicotinamide adenine dinucleotide → Acetate + 2 proton + Nicotinamide adenine dinucleotide - reduced  (cytosol)
   Genes: WP_002456688.1 or EQW00_RS04705 [WP_001830423.1] or HMPREF0794_RS00210 or EQW00_RS04095 [WP_001832742.1] or HMPREF0794_RS01005 or WP_002469543.1

3. Acetyl Coenzyme A Synthetase (ACS), EC 6.2.1.1
   Acetate + ATP + Coenzyme A → Acetyl-CoA + AMP + Diphosphate  (cytosol)

4. pyruvate dehydrogenase (dihydrolipoamide) reversible (PDHbr), EC 2.3.1.12
   S-Acetyldihydrolipoamide + Coenzyme A ⇌ Acetyl-CoA + dihydrolipoamide  (cytosol)
   Genes: HMPREF0794_RS07925 or HMPREF0794_RS05590

5. pyruvate dehydrogenase (dihydrolipoamide dehydrogenase) (PDHc), EC 1.8.1.4
   dihydrolipoamide + Nicotinamide adenine dinucleotide → proton + lipoamide + Nicotinamide adenine dinucleotide - reduced  (cytosol)
   Genes: HMPREF0794_RS09825 or WP_002504997.1 or HMPREF0794_RS07930 or HMPREF0794_RS05575 or HMPREF0794_RS03960

6. Thiamin diphosphate carboxylase (THMPPC)
   Acetaldehyde + Thiamine diphosphate ⇌ Hydroxy ethyl Thiamin diphosphate  (cytosol)
   Genes: (HMPREF0794_RS05920 or EQW00_RS01655 [WP_002456741.1]) or (HMPREF0794_RS05920 or EQW00_RS01655 [WP_002456741.1])

7. aldehyde dehydrogenase D glyceraldehyde NAD (ALDD8x)
   D-Glyceraldehyde + Water + Nicotinamide adenine dinucleotide → D-glycerate + 2 proton + Nicotinamide adenine dinucleotide - reduced  (cytosol)
   Genes: HMPREF0794_RS01005 or WP_002469543.1 or HMPREF0794_RS00210 or EQW00_RS04095 [WP_001832742.1] or EQW00_RS04705 [WP_001830423.1] or WP_002456688.1

8. Enolase (ENO), EC 4.2.1.11
   D-Glycerate 2-phosphate ⇌ Water + Phosphoenolpyruvate  (cytosol)
   Genes: 525375.3.1567_3.peg

9. Pyruvate Kinase (PYK), EC 2.7.1.40
   ADP + proton + Phosphoenolpyruvate → ATP + Pyruvate  (cytosol)
   Genes: 525375.3.1414_36.peg

10. L-Lactate Dehydrogenase (LDH_L), EC 1.1.1.27
   L-lactate + Nicotinamide adenine dinucleotide ⇌ proton + Nicotinamide adenine dinucleotide - reduced + Pyruvate  (cytosol)
   Genes: (HMPREF0794_RS06290 or EQW00_RS01975 [WP_001830650.1]) or (EQW00_RS01975 [WP_001830650.1] or HMPREF0794_RS06290)

11. Pyruvate,phosphate dikinase. (PPDK), EC 2.7.9.1
   ATP + hydrogenphosphate + Pyruvate → AMP + proton + Phosphoenolpyruvate + Diphosphate  (cytosol)
   Genes: HMPREF0794_RS06225 or ppdK [WP_001830624.1]

12. fructose-1-phosphate kinase (FRUK), EC 2.7.1.56
   ATP + D-Fructose 1-phosphate → ADP + D-Fructose 1,6-bisphosphate + proton  (cytosol)
   Genes: (HMPREF0794_RS01690 or WP_001829786.1) and (HMPREF0794_RS03150 or pfkB [WP_002438878.1])

13. Fructose-Bisphosphate Aldolase (FBA), EC 4.1.2.13
   D-Fructose 1,6-bisphosphate ⇌ Dihydroxyacetone phosphate + Glyceraldehyde 3-phosphate  (cytosol)
   Genes: 525375.3.2345_5.peg or 525375.3.882_4.peg

14. Triose-Phosphate Isomerase (TPI), EC 5.3.1.1
   Dihydroxyacetone phosphate ⇌ Glyceraldehyde 3-phosphate  (cytosol)
   Genes: 525375.3.1565_45.peg

15. Glyceraldehyde-3-Phosphate Dehydrogenase (GAPD), EC 1.2.1.12, 1.2.1.59
   Glyceraldehyde 3-phosphate + Nicotinamide adenine dinucleotide + hydrogenphosphate ⇌ 3-Phospho-D-glyceroyl phosphate + proton + Nicotinamide adenine dinucleotide - reduced  (cytosol)

16. Acylphosphatase (ACYP), EC 3.6.1.7
   3-Phospho-D-glyceroyl phosphate + Water → 3-Phospho-D-glycerate + proton + hydrogenphosphate  (cytosol)
   Genes: HMPREF0794_RS09315

17. Phosphoglycerate Kinase (PGK), EC 2.7.2.3
   3-Phospho-D-glycerate + ATP ⇌ 3-Phospho-D-glyceroyl phosphate + ADP  (cytosol)
   Genes: 525375.3.1564_30.peg

18. Diphosphoglyceromutase (DPGM), EC 5.4.2.4
   3-Phospho-D-glyceroyl phosphate ⇌ 2,3-bisphosphonato-D-glycerate(5-) + proton  (cytosol)
   Genes: HMPREF0794_RS06745

19. D-Glyceraldehyde-3-phosphate:NADP+ oxidoreductase(phosphorylating) (GAPD_NADP), EC 1.2.1.13, 1.2.1.59
   Glyceraldehyde 3-phosphate + Nicotinamide adenine dinucleotide phosphate + hydrogenphosphate ⇌ 3-Phospho-D-glyceroyl phosphate + proton + Nicotinamide adenine dinucleotide phosphate - reduced  (cytosol)
   Genes: 525375.3.1425_15.peg or 525375.3.2193_12.peg

20. Phosphoglycerate Mutase (PGM), EC 5.4.2.1, 5.4.2.11, 5.4.2.12
   D-Glycerate 2-phosphate ⇌ 3-Phospho-D-glycerate  (cytosol)
   Genes: 525375.3.1566_34.peg or 525375.3.715_33.peg

21. Fructose-Bisphosphatase (FBP), EC 3.1.3.11
   D-Fructose 1,6-bisphosphate + Water → D-Fructose 6-phosphate + hydrogenphosphate  (cytosol)
   Genes: 525375.3.782_9.peg

22. beta-D-Glucose 6-phosphate ketol-isomerase (G6PI3), EC 5.3.1.9
   beta-D-glucose 6-phosphate ⇌ D-Fructose 6-phosphate  (cytosol)
   Genes: HMPREF0794_RS02290 or EQW00_RS09345 [WP_001831993.1]

23. Phosphofructokinase (PFK), EC 2.7.1.11
   ATP + D-Fructose 6-phosphate → ADP + D-Fructose 1,6-bisphosphate + proton  (cytosol)
   Genes: 525375.3.1413_22.peg

24. Glucose-6-Phosphate Isomerase (PGI), EC 5.3.1.9
   D-Glucose 6-phosphate ⇌ D-Fructose 6-phosphate  (cytosol)
   Genes: 525375.3.1664_27.peg

25. aldose 1-epimerase (glucose), reversible (GALM1r), EC 5.1.3.3
   beta D-glucose ⇌ D-glucose  (cytosol)
   Genes: HMPREF0794_RS07315

26. Hexokinase (D-Glucose:ATP) (HEX1), EC 2.7.1.1, 2.7.1.2
   ATP + D-glucose → ADP + D-Glucose 6-phosphate + proton  (cytosol)
   Genes: EQW00_RS06515 [WP_001831113.1] or HMPREF0794_RS09980

27. alpha-D-Glucose 6-phosphate ketol-isomerase (G6PI), EC 5.3.1.9
   D-Glucose 6-phosphate ⇌ beta-D-glucose 6-phosphate  (cytosol)
   Genes: HMPREF0794_RS02290 or EQW00_RS09345 [WP_001831993.1]

28. Phosphoglucomutase (PGMT), EC 5.4.2.2, 5.4.2.5, 5.4.2.8
   D-Glucose 1-phosphate ⇌ D-Glucose 6-phosphate  (cytosol)
   Genes: WP_002456673.1

29. ATPD-glucose 6-phosphotransferase (HEXb), EC 2.7.1.1
   ATP + beta D-glucose → ADP + beta-D-glucose 6-phosphate + proton  (cytosol)
   Genes: EQW00_RS06515 [WP_001831113.1] or HMPREF0794_RS09980

30. 3-Phospho-D-erythronate hydro-lyase (PEHL)
   3-Phospho-D-erythronate ⇌ Water + Phosphoenol-4-deoxy-3-tetrulosonate  (cytosol)
   Genes: menC [WP_001829851.1] or HMPREF0794_RS11045

31. Phosphofructokinase (PFK_2), EC 2.7.1.11
   ATP + D-Tagatose 6-phosphate → ADP + proton + D-Tagatose 1,6-biphosphate  (cytosol)
   Genes: ((HMPREF0794_RS01690 or WP_001829786.1) and (pfkB [WP_002438878.1] or HMPREF0794_RS03150)) or HMPREF0794_RS10645 or (EQW00_RS11005 [WP_001832278.1] or HMPREF0794_RS04140 or HMPREF0794_RS04135)